Anthocyanin biosynthesis in Lactobacillus sp. HMSC25A02
Subsystem of Lactobacillus sp. HMSC25A02 (Tjmoutinho/Lactobacillus), a genome-scale metabolic model of Lactobacillus sp. HMSC25A02. It holds 6 reactions and 1 gene.
The model file names no subsystems; reactions are grouped by the subsystem or pathway that their identifiers have in BiGG, VMH, KEGG or MetaCyc, so a group may be only a fragment of its pathway.

1. hydroxycinnamoyl-CoA:anthocyanidin 3,5-diglucoside 5-O-glucoside-6'''-O-hydroxycinnamoyltransferase (rxn07670_c), EC 2.3.1.153
   4-Coumaroyl-CoA + Pelargonin ⇌ CoA + Pelargonidin 3-O-beta-D-glucoside 5-O-(6-coumaroyl-beta-D-glucoside)  (cytosol)
   Genes: 1581063_._3_._peg_._952

2. hydroxycinnamoyl-CoA:anthocyanidin 3,5-diglucoside 5-O-glucoside-6'''-O-hydroxycinnamoyltransferase (rxn07721_c), EC 2.3.1.153
   Caffeoyl-CoA + Cyanin ⇌ CoA + Cyanidin 3-glucoside 5-caffeoylglucoside  (cytosol)
   Genes: 1581063_._3_._peg_._952

3. hydroxycinnamoyl-CoA:anthocyanidin 3,5-diglucoside 5-O-glucoside-6'''-O-hydroxycinnamoyltransferase (rxn07734_c), EC 2.3.1.153
   Caffeoyl-CoA + Delphin ⇌ CoA + Delphinidin 3-glucoside 5-caffoyl-glucoside  (cytosol)
   Genes: 1581063_._3_._peg_._952

4. hydroxycinnamoyl-CoA:anthocyanidin 3,5-diglucoside 5-O-glucoside-6'''-O-hydroxycinnamoyltransferase (rxn07673_c), EC 2.3.1.153
   4-Coumaroyl-CoA + Delphin ⇌ CoA + Delphinidin 3-O-beta-D-glucoside 5-O-(6-coumaroyl-beta-D-glucoside)  (cytosol)
   Genes: 1581063_._3_._peg_._952

5. hydroxycinnamoyl-CoA:anthocyanidin 3,5-diglucoside 5-O-glucoside-6'''-O-hydroxycinnamoyltransferase (rxn07720_c), EC 2.3.1.153
   Caffeoyl-CoA + Pelargonin ⇌ CoA + Pelargonidin 3-glucoside 5-caffeoylglucoside  (cytosol)
   Genes: 1581063_._3_._peg_._952

6. hydroxycinnamoyl-CoA:anthocyanidin 3,5-diglucoside 5-O-glucoside-6'''-O-hydroxycinnamoyltransferase (rxn07672_c), EC 2.3.1.153
   4-Coumaroyl-CoA + Cyanin ⇌ CoA + Cyanidin 3-O-beta-D-glucoside 5-O-(6-coumaroyl-beta-D-glucoside)  (cytosol)
   Genes: 1581063_._3_._peg_._952